DoH1_transposed_filled_constrained (YahyaFarooqi/AntiGEM): Nucleotide Salvage Pathway
Organism: Bacillus subtilis subsp. subtilis str. 168
30 reactions and 20 genes.
The model file names no subsystems; reactions are grouped by the subsystem or pathway that their identifiers have in BiGG, VMH, KEGG or MetaCyc, so a group may be only a fragment of its pathway.

1. Adenylate kinase, EC 2.7.4.3
   AMP + ATP ⇌ 2 ADP  (cytosol)
   Genes: adk

2. Deoxyadenylate kinase, EC 2.7.4.11, 2.7.4.13, 2.7.4.3
   ATP + DAMP ⇌ ADP + DADP  (cytosol)
   Genes: adk

3. ATP:cytidine 5'-phosphotransferase, EC 2.7.1.48, 2.7.1.213
   ATP + Cytidine → ADP + CMP + H+  (cytosol)
   Genes: udk

4. Cytidylate kinase (CMP), EC 2.7.4.25, 2.7.4.14
   ATP + CMP ⇌ ADP + CDP  (cytosol)
   Genes: cmk

5. Deoxyguanylate kinase (dGMP:ATP), EC 2.7.4.13, 2.7.4.12, 2.7.4.8
   ATP + DGMP ⇌ ADP + DGDP  (cytosol)
   Genes: gmk

6. Nucleoside-diphosphate kinase (ATP:dGDP), EC 2.7.4.6
   ATP + DGDP → ADP + DGTP  (cytosol)
   Genes: ndk Closed in the default model.

7. Hypoxanthine phosphoribosyltransferase (Hypoxanthine), EC 2.4.2.8
   Hypoxanthine + 5-Phospho-alpha-D-ribose 1-diphosphate ⇌ IMP + Diphosphate  (cytosol)
   Genes: hprT

8. Deoxyuridine kinase (ATP:Deoxyuridine), EC 2.7.1.145, 2.7.1.21
   ATP + Deoxyuridine → ADP + DUMP + H+  (cytosol)
   Genes: tdk

9. Guanine phosphoribosyltransferase, EC 2.4.2.8, 2.4.2.7, 2.4.2.22
   Guanine + 5-Phospho-alpha-D-ribose 1-diphosphate ⇌ GMP + Diphosphate  (cytosol)
   Genes: hprT

10. Guanylate kinase (GMP:ATP), EC 2.7.4.8
   ATP + GMP ⇌ ADP + GDP  (cytosol)
   Genes: gmk

11. Deoxyuridine phosphorylase, EC 2.4.2.3, 2.4.2.1, 2.4.2.4, 2.4.2.2
   Deoxyuridine + Phosphate ⇌ 2-Deoxy-D-ribose 1-phosphate + Uracil  (cytosol)
   Genes: pdp

12. Thymidine phosphorylase, EC 2.4.2.4, 2.4.2.2
   2-Deoxy-D-ribose 1-phosphate + Thymine → Phosphate + Thymidine  (cytosol)
   Genes: pdp

13. 5'-nucleotidase (dTMP), EC 3.1.3.35, 3.1.3.89, 3.1.3.5
   Phosphate + Thymidine → DTMP + H2O  (cytosol)
   Genes: yfkN

14. DTMP kinase, EC 2.7.4.13, 2.7.4.12, 2.7.4.9
   ATP + DTMP ⇌ ADP + DTDP  (cytosol)
   Genes: tmk

15. Nucleoside-diphosphate kinase (ATP:dTDP), EC 2.7.4.6
   ATP + DTDP → ADP + DTTP  (cytosol)
   Genes: ndk Closed in the default model.

16. Thymidylate synthase, EC 2.1.1.45
   7,8-Dihydrofolate + DTMP → DUMP + 5,10-Methylenetetrahydrofolate  (cytosol)
   Genes: thyA or thyB

17. Purine-nucleoside phosphorylase (Deoxyadenosine), EC 2.4.2.1
   Deoxyadenosine + Phosphate ⇌ 2-Deoxy-D-ribose 1-phosphate + Adenine  (cytosol)
   Genes: deoD or pupG

18. Purine-nucleoside phosphorylase (Deoxyguanosine), EC 2.4.2.1, 2.4.2.4
   2-Deoxy-D-ribose 1-phosphate + Guanine → Deoxyguanosine + Phosphate  (cytosol)
   Genes: deoD or pupG

19. Nucleoside-diphosphate kinase (ATP:dCDP), EC 2.7.4.6
   ADP + DCTP → ATP + DCDP  (cytosol)
   Genes: ndk

20. Ribonucleoside-diphosphate reductase (CDP), EC 1.17.4.1
   DCDP + H2O + Oxidized thioredoxin → CDP + Reduced thioredoxin  (cytosol)
   Genes: nrdE and nrdF and nrdI

21. Ribonucleoside-diphosphate reductase (UDP), EC 1.17.4.1
   Reduced thioredoxin + UDP → DUDP + H2O + Oxidized thioredoxin  (cytosol)
   Genes: nrdE and nrdF and nrdI Closed in the default model.

22. Ribonucleoside-diphosphate reductase (ADP), EC 1.17.4.1
   ADP + Reduced thioredoxin → DADP + H2O + Oxidized thioredoxin  (cytosol)
   Genes: nrdE and nrdF and nrdI Closed in the default model.

23. Nucleoside-diphosphate kinase (ATP:CDP), EC 2.7.4.6
   ADP + CTP → ATP + CDP  (cytosol)
   Genes: ndk

24. Nucleoside-diphosphate kinase (ATP:GDP), EC 2.7.4.6
   ADP + GTP → ATP + GDP  (cytosol)
   Genes: ndk

25. Nucleoside-diphosphate kinase (ATP:UDP), EC 2.7.4.6
   ATP + UDP → ADP + UTP  (cytosol)
   Genes: ndk

26. Pyrimidine-nucleoside phosphorylase (uracil), EC 2.4.2.3, 2.4.2.2
   Phosphate + Uridine → Alpha-D-Ribose 1-phosphate + Uracil  (cytosol)
   Genes: pdp Closed in the default model.

27. Nicotinate-nucleotide adenylyltransferase, EC 2.7.7.18, 2.7.7.1
   ATP + H+ + Nicotinate D-ribonucleotide → Deamino-NAD+ + Diphosphate  (cytosol)
   Genes: nadD

28. Xanthine phosphoribosyltransferase, EC 2.4.2.8, 2.4.2.22
   5-Phospho-alpha-D-ribose 1-diphosphate + Xanthine → Diphosphate + Xanthosine 5'-phosphate  (cytosol)
   Genes: xpt Closed in the default model.

29. UMP kinase, EC 2.7.4.4, 2.7.4.22, 2.7.4.14
   ATP + UMP → ADP + UDP  (cytosol)
   Genes: cmk or pyrH Closed in the default model.

30. Purine-nucleoside phosphorylase (Adenosine), EC 2.4.2.1
   Adenosine + Phosphate → Adenine + Alpha-D-Ribose 1-phosphate  (cytosol)
   Genes: pupG or deoD